KBase model GCF_000220645.1: Folate biosynthesis
Organism: Methanococcus maripaludis X1
12 reactions and 3 genes.
The model file names no subsystems; reactions are grouped by the subsystem or pathway that their identifiers have in BiGG, VMH, KEGG or MetaCyc, so a group may be only a fragment of its pathway.

- NADH + H+ + Dihydrobiopterin <-> NAD + Tetrahydrobiopterin in the cytosol. 5,6,7,8-tetrahydrobiopterin:NAD+ oxidoreductase (EC 1.5.1.34, 1.6.99.7), encoded by GYY_RS08455.
- NADPH + H+ + Dihydrobiopterin <-> NADP + Tetrahydrobiopterin in the cytosol. 5,6,7,8-tetrahydrobiopterin:NADP+ oxidoreductase (EC 1.5.1.34), encoded by GYY_RS08455.
- L-Glutamine + Chorismate <-> L-Glutamate + ADC in the cytosol. chorismate:L-glutamine aminotransferase (EC 2.6.1.85), encoded by GYY_RS05710.
- ATP + L-Glutamate + Dihydropteroate -> ADP + Phosphate + H+ + Dihydrofolate in the cytosol. 7,8-dihydropteroate:L-glutamate ligase (ADP-forming) (EC 6.3.2.12, 6.3.2.17), no gene assigned.
- ADC -> Pyruvate + H+ + ABEE in the cytosol. 4-amino-4-deoxychorismate pyruvate-lyase (EC 4.1.3.38), no gene assigned.
- ABEE + 6-hydroxymethyl dihydropterin -> H2O + Dihydropteroate in the cytosol. 2-amino-4-hydroxy-6-hydroxymethyl-7,8-dihydropteridine:4-aminobenzoate 2-amino-4-hydroxydihydropteridine-6-methenyltransferase (EC 2.5.1.15), no gene assigned.
- H2O + GTP -> Formamidopyrimidine nucleoside triphosphate in the cytosol. GTP 8,9-hydrolase (EC 3.5.4.16), encoded by mptA [GYY_RS00205].
- H2O + Formamidopyrimidine nucleoside triphosphate <-> Formate + H+ + 2,5-Diaminopyrimidine nucleoside triphosphate in the cytosol. formamidopyrimidine nucleoside triphosphate amidohydrolase (EC 3.5.4.16), encoded by mptA [GYY_RS00205].
- 2,5-Diaminopyrimidine nucleoside triphosphate <-> 2,5-Diamino-6-(5'-triphosphoryl-3',4'-trihydroxy-2'-oxopentyl)- amino-4-oxopyrimidine in the cytosol. 2,5-Diaminopyrimidine nucleoside triphosphate mutase (EC 3.5.4.16), encoded by mptA [GYY_RS00205].
- 2,5-Diamino-6-(5'-triphosphoryl-3',4'-trihydroxy-2'-oxopentyl)- amino-4-oxopyrimidine -> H2O + 7,8-Dihydroneopterin 3'-triphosphate in the cytosol. 2-Amino-4-hydroxy-6-(erythro-1,2,3-trihydroxypropyl) dihydropteridine triphosphate hydrolase (EC 3.5.4.16), encoded by mptA [GYY_RS00205].
- 3 H2O + 7,8-Dihydroneopterin 3'-triphosphate -> 3 Phosphate + 3 H+ + Dihydroneopterin in the cytosol. 2-Amino-4-hydroxy-6-(erythro-1,2,3-trihydroxypropyl) dihydropteridine triphosphate phosphohydrolase (alkaline optimum) (EC 3.1.3.1), no gene assigned.
- Dihydroneopterin -> Glycolaldehyde + 6-hydroxymethyl dihydropterin in the cytosol. 2-amino-4-hydroxy-6-(D-erythro-1,2,3-trihydroxypropyl)-7,8-dihydropteridine glycolaldehyde-lyase (EC 4.1.2.25), no gene assigned.

Genes: mptA, GYY_RS08455, GYY_RS05710